One carbon pool by folate in Gardnerella pickettii JCP8017B
Subsystem of 1261063.4 (emmamglass/Gardnerella_Pangenome), a genome-scale metabolic model of Gardnerella pickettii JCP8017B. It holds 14 reactions and 9 genes.
The model file names no subsystems; reactions are grouped by the subsystem or pathway that their identifiers have in BiGG, VMH, KEGG or MetaCyc, so a group may be only a fragment of its pathway.
The model names genes by KEGG entries, such as lpil:LIP_0154. These are probably homologs, not this organism's own genes.

1. 5-Formyltetrahydrofolate Cyclo-Ligase, EC 6.3.3.2
   ATP + 5-Formyltetrahydrofolate -> ADP + Phosphate + 5-10-Methenyltetrahydrofolate  (cytosol)
   Genes: lpil:LIP_0154

2. Methenyltetrahydrofolate Cyclohydrolase, EC 3.5.4.9
   H+ + 10-Formyltetrahydrofolate <-> 5-10-Methenyltetrahydrofolate + H2O  (cytosol)
   Genes: gvg:HMPREF0421_20985

3. Methylenetetrahydrofolate Dehydrogenase (Nadp+), EC 1.5.1.5
   NADPH + 5-10-Methenyltetrahydrofolate <-> 5-10-Methylenetetrahydrofolate + NADP  (cytosol)
   Genes: gvg:HMPREF0421_20985

4. 5-Methyltetrahydrofolate:Nad+ Oxidoreductase, EC 1.5.1.20
   NADH + H+ + 5-10-Methylenetetrahydrofolate <-> NAD + 5-Methyltetrahydrofolate  (cytosol)
   Genes: gvh:HMPREF9231_0818

5. 5,10-methylenetetrahydrofolate reductase (FADH)-(NADP), EC 1.5.1.20
   NADPH + H+ + 5-10-Methylenetetrahydrofolate <-> NADP + 5-Methyltetrahydrofolate  (cytosol)
   Genes: gvh:HMPREF9231_0818

6. N2-Formyl-N1-(5-phospho-D-ribosyl)glycinamide formyltransferase, EC 2.1.2.2
   2 H+ + Tetrahydrofolate + N-Formyl-GAR <-> H2O + 5-10-Methenyltetrahydrofolate + GAR  (cytosol)
   Genes: gvg:HMPREF0421_20872

7. 10-Formyltetrahydrofolate:L-methionyl-tRNA N-formyltransferase, EC 2.1.2.9
   10-Formyltetrahydrofolate + L-Methionyl-tRNA <-> N-Formylmethionyl-tRNA + H+ + Tetrahydrofolate  (cytosol)
   Genes: gvg:HMPREF0421_20794 or tmr:Tmar_0918 or exm:U719_10860

8. 5,6,7,8-Tetrahydrofolate:Nadp+ Oxidoreductase, EC 1.5.1.3
   Folate + 2 NADPH + 2 H+ <-> 2 NADP + Tetrahydrofolate  (cytosol)
   Genes: gvg:HMPREF0421_20548

9. 5,6,7,8-tetrahydrofolate:NADP+ oxidoreductase, EC 1.5.1.3
   NADP + Tetrahydrofolate <-> NADPH + H+ + Dihydrofolate  (cytosol)
   Genes: gvg:HMPREF0421_20548

10. Dihydrofolate:NAD+ oxidoreductase, EC 1.5.1.3
   NAD + Dihydrofolate <-> NADH + H+ + Folate  (cytosol)
   Genes: gvg:HMPREF0421_20548

11. 5,6,7,8-Tetrahydrofolate:NAD+ oxidoreductase, EC 1.5.1.3
   2 NAD + Tetrahydrofolate <-> 2 NADH + 2 H+ + Folate  (cytosol)
   Genes: gvg:HMPREF0421_20548

12. Dihydrofolate:NADP+ oxidoreductase, EC 1.5.1.3
   NADP + Dihydrofolate <-> NADPH + H+ + Folate  (cytosol)
   Genes: gvg:HMPREF0421_20548

13. 5,6,7,8-Tetrahydrofolate:NAD+ oxidoreductase, EC 1.5.1.3
   NADH + H+ + Dihydrofolate <-> NAD + Tetrahydrofolate  (cytosol)
   Genes: gvg:HMPREF0421_20548

14. Formate--Tetrahydrofolate Ligase, EC 6.3.4.3
   ATP + Formate + Tetrahydrofolate <-> ADP + Phosphate + 10-Formyltetrahydrofolate  (cytosol)
   Genes: gvg:HMPREF0421_20275